Sterol Biosynthesis in an organism or community that the file does not name
Subsystem of L_ruminis (behzadk/ParaGEM), a genome-scale metabolic model of an organism or community that the file does not name. It holds 6 reactions and 3 genes.
The model file names no subsystems; reactions are grouped by the subsystem or pathway that their identifiers have in BiGG, VMH, KEGG or MetaCyc, so a group may be only a fragment of its pathway.

reaction | equation | compartment | EC | gene rule | PMID
MEVK1: Mevalonate kinase  atp | ATP + R Mevalonate => ADP + H+ + R 5 Phosphomevalonate | cytosol | 2.7.1.36 | KRM83504_1 | -
PMEVK: Phosphomevalonate kinase | ATP + R 5 Phosphomevalonate => ADP + R 5 Diphosphomevalonate | cytosol | 2.7.4.2 | KRM83506_1 | -
DPMVD: Diphosphomevalonate decarboxylase | ATP + R 5 Diphosphomevalonate => ADP + CO2 + Isopentenyl diphosphate + Phosphate | cytosol | 4.1.1.33 | KRM83505_1 | -
MEVK2: Mevalonate kinase  ctp | CTP + R Mevalonate => CDP + H+ + R 5 Phosphomevalonate | cytosol | 2.7.1.36 | KRM83504_1 | -
MEVK3: Mevalonate kinase  gtp | GTP + R Mevalonate => GDP + H+ + R 5 Phosphomevalonate | cytosol | 2.7.1.36 | KRM83504_1 | -
MEVK4: Mevalonate kinase  utp | UTP + R Mevalonate => H+ + UDP + R 5 Phosphomevalonate | cytosol | 2.7.1.36 | KRM83504_1 | -